L-isoleucine biosynthesis IV in Pseudomonas putida KT2440
Subsystem of RA11 (SystemsBioinformatics/pub-data), a genome-scale metabolic model of Pseudomonas putida KT2440. It holds 3 reactions and 9 genes.

1. propanoate:CoA ligase (AMP-forming);propionate-CoA ligase;propionyl-CoA synthetase, EC 6.2.1.17
   ATP + CoA + propanoate → AMP + diphosphate + propanoyl-CoA  (system)
   Genes: PP_2213 or PP_2351 or PP_4487 or PP_4702

2. pyruvate:2-oxobutanoate acetaldehydetransferase (decarboxylating);acetohydroxybutanoate synthase;(S)-2-aceto-2-hydroxybutanoate synthase, EC 2.2.1.6
   2-oxobutanoate + H+ + pyruvate → (S)-2-aceto-2-hydroxybutanoate + CO2  (system)
   Genes: PP_1394 or PP_3723 or PP_4679 or PP_4680

3. dihydroxy-acid dehydratase;2,3-dihydroxy-3-methylvalerate hydro-lyase;(R)-2,3-dihydroxy-3-methylpentanoate dehydratase, EC 4.2.1.9
   (R)-2,3-dihydroxy-3-methylpentanoate → (S)-3-methyl-2-oxopentanoate + H2O  (system)
   Genes: PP_5128